One subsystem of KBase model GCF_001281115.1, a genome-scale metabolic model of Arthrobacter sp. 'calajunan': 5 reactions and 5 genes.
The model file names no subsystems; reactions are grouped by the subsystem or pathway that their identifiers have in BiGG, VMH, KEGG or MetaCyc, so a group may be only a fragment of its pathway.

1. ammonium-hydroxide:NADP+ oxidoreductase, EC 1.6.6.-, 1.7.1.15, 1.7.1.4
   3 NADH + 5 H+ + Nitrite => 2 H2O + 3 NAD + NH3  (cytosol)
   Genes: AFL94_RS14720 and AFL94_RS14705 and AFL94_RS14710

2. carbonate hydro-lyase (carbon-dioxide-forming), EC 4.2.1.1
   H+ + H2CO3 <=> H2O + CO2  (cytosol)
   Genes: AFL94_RS03620
   KEGG R00132

3. nitric oxide, NAD(P)H2:oxygen oxidoreductase, EC 1.14.12.17
   NADH + 2 O2 + 2 NO <=> NAD + H+ + 2 Nitrate  (cytosol)
   Genes: AFL94_RS02290
   KEGG R05724

4. nitric oxide, NADPH2:oxygen oxidoreductase, EC 1.14.12.17
   NADPH + 2 O2 + 2 NO <=> NADP + H+ + 2 Nitrate  (cytosol)
   Genes: AFL94_RS02290
   KEGG R05725

5. Nitrite reductase (NAD(P)H), EC 1.7.1.4
   3 NADPH + 5 H+ + Nitrite => 2 H2O + 3 NADP + NH3  (cytosol)
   Genes: AFL94_RS14720 and AFL94_RS14710

Genes: AFL94_RS14720, AFL94_RS14705, AFL94_RS14710, AFL94_RS03620, AFL94_RS02290

Subsystem: Nitrogen metabolism